KBase model GCF_002211785.1: Propanoate metabolism
Organism: Francisella halioticida
6 reactions and 3 genes.
The model file names no subsystems; reactions are grouped by the subsystem or pathway that their identifiers have in BiGG, VMH, KEGG or MetaCyc, so a group may be only a fragment of its pathway.

- PPi + Propionyladenylate => ATP + Propionate in the cytosol. ATP:propanoate adenylyltransferase (EC 6.2.1.1, 6.2.1.17), encoded by CDV26_RS07550.
- ATP + CoA + Propionate <=> ADP + Phosphate + Propionyl-CoA in the cytosol. Propanoate:CoA ligase (ADP-forming) (EC 6.2.1.13), encoded by CDV26_RS07550.
- Phosphate + Propionyl-CoA <=> CoA + Propionyl phosphate in the cytosol. propanoyl-CoA:phosphate propanoyltransferase (EC 2.3.1.-, 2.3.1.222, 2.3.1.8), encoded by CDV26_RS00975.
- ATP + Propionate <=> ADP + Propionyl phosphate in the cytosol. ATP:propanoate phosphotransferase (EC 2.7.2.1, 2.7.2.15), encoded by CDV26_RS00970.
- CoA + Propionyladenylate => AMP + H+ + Propionyl-CoA in the cytosol. Propionyladenylate:CoA propionyltransferase (EC 6.2.1.1, 6.2.1.17), encoded by CDV26_RS07550.
- CoA + 2-Oxobutyrate => Formate + Propionyl-CoA in the cytosol. propanoyl-CoA:formate C-propanoyltransferase (EC 2.3.1.-, 2.3.1.54), no gene assigned.

Genes: CDV26_RS00975, CDV26_RS07550, CDV26_RS00970